A KEGG organism pathway
Organism: Thermomonas brevis (Prokaryotes > Bacteria > other Gammaproteobacteria > Thermomonas)
Projected from a reference pathway through KEGG orthologs, so not all of it need apply to this organism.

Reaction sequence 1
1. Pyruvate => (S)-2-Acetolactate. (S)-2-Acetolactate + CO2 <=> 2 Pyruvate (R00226, EC 2.2.1.6). Catalysed by acetolactate synthase I/II/III large subunit: H9L17_02230, H9L17_06415; acetolactate synthase II small subunit: H9L17_06420.
2. (S)-2-Acetolactate <=> 3-Hydroxy-3-methyl-2-oxobutanoic acid (R05071, EC 1.1.1.86). Catalysed by ketol-acid reductoisomerase: ilvC (H9L17_06410).
3. 3-Hydroxy-3-methyl-2-oxobutanoic acid => (R)-2,3-Dihydroxy-3-methylbutanoate. (R)-2,3-Dihydroxy-3-methylbutanoate + NADP+ <=> 3-Hydroxy-3-methyl-2-oxobutanoic acid + NADPH + H+ (R04440, EC 1.1.1.86). Catalysed by ketol-acid reductoisomerase: ilvC.
Alternative to steps 2-3: (S)-2-Acetolactate => (R)-2,3-Dihydroxy-3-methylbutanoate. (R)-2,3-Dihydroxy-3-methylbutanoate + NADP+ <=> (S)-2-Acetolactate + NADPH + H+ (R04439, EC 1.1.1.86). Catalysed by ketol-acid reductoisomerase: ilvC.
4. (R)-2,3-Dihydroxy-3-methylbutanoate => 3-Methyl-2-oxobutanoic acid. (R)-2,3-Dihydroxy-3-methylbutanoate <=> 3-Methyl-2-oxobutanoic acid + H2O (R04441, EC 4.2.1.9). Catalysed by dihydroxy-acid dehydratase: ilvD (H9L17_06405).
5. 3-Methyl-2-oxobutanoic acid <=> L-Valine. L-Valine + 2-Oxoglutarate <=> 3-Methyl-2-oxobutanoic acid + L-Glutamate (R01214, EC 2.6.1.42). Catalysed by branched-chain amino acid aminotransferase: H9L17_11420.
6. New starting compound: 2-Oxobutanoate => (S)-2-Aceto-2-hydroxybutanoate. Pyruvate + 2-Oxobutanoate <=> (S)-2-Aceto-2-hydroxybutanoate + CO2 (R08648, EC 2.2.1.6). Catalysed by acetolactate synthase I/II/III large subunit: H9L17_02230, H9L17_06415; acetolactate synthase II small subunit: H9L17_06420.
7. (S)-2-Aceto-2-hydroxybutanoate <=> (R)-3-Hydroxy-3-methyl-2-oxopentanoate (R05069, EC 1.1.1.86). Catalysed by ketol-acid reductoisomerase: ilvC.
8. (R)-3-Hydroxy-3-methyl-2-oxopentanoate => (R)-2,3-Dihydroxy-3-methylpentanoate. (R)-2,3-Dihydroxy-3-methylpentanoate + NADP+ <=> (R)-3-Hydroxy-3-methyl-2-oxopentanoate + NADPH + H+ (R05068, EC 1.1.1.86). Catalysed by ketol-acid reductoisomerase: ilvC.
9. (R)-2,3-Dihydroxy-3-methylpentanoate => (S)-3-Methyl-2-oxopentanoic acid. (R)-2,3-Dihydroxy-3-methylpentanoate <=> (S)-3-Methyl-2-oxopentanoic acid + H2O (R05070, EC 4.2.1.9). Catalysed by dihydroxy-acid dehydratase: ilvD.
10. (S)-3-Methyl-2-oxopentanoic acid <=> L-Isoleucine. L-Isoleucine + 2-Oxoglutarate <=> (S)-3-Methyl-2-oxopentanoic acid + L-Glutamate (R02199, EC 2.6.1.42). Catalysed by branched-chain amino acid aminotransferase: H9L17_11420.

Reaction sequence 2
1. L-Aspartate => 4-Phospho-L-aspartate. ATP + L-Aspartate <=> ADP + 4-Phospho-L-aspartate (R00480, EC 2.7.2.4). Catalysed by bifunctional aspartokinase / homoserine dehydrogenase 1: thrA (H9L17_02610); bifunctional diaminopimelate decarboxylase / aspartate kinase: H9L17_12615.
2. 4-Phospho-L-aspartate => L-Aspartate 4-semialdehyde. L-Aspartate 4-semialdehyde + Orthophosphate + NADP+ <=> 4-Phospho-L-aspartate + NADPH + H+ (R02291, EC 1.2.1.11). Catalysed by aspartate-semialdehyde dehydrogenase: H9L17_03455.
3. L-Aspartate 4-semialdehyde => (2S,4S)-4-Hydroxy-2,3,4,5-tetrahydrodipicolinate. L-Aspartate 4-semialdehyde + Pyruvate <=> (2S,4S)-4-Hydroxy-2,3,4,5-tetrahydrodipicolinate + H2O (R10147, EC 4.3.3.7). Catalysed by 4-hydroxy-tetrahydrodipicolinate synthase: H9L17_14590.
4. (2S,4S)-4-Hydroxy-2,3,4,5-tetrahydrodipicolinate => 2,3,4,5-Tetrahydrodipicolinate. 2,3,4,5-Tetrahydrodipicolinate + NAD+ + H2O <=> (2S,4S)-4-Hydroxy-2,3,4,5-tetrahydrodipicolinate + NADH + H+ (R04198, EC 1.17.1.8). Catalysed by 4-hydroxy-tetrahydrodipicolinate reductase: H9L17_00190. Alternatively: 2,3,4,5-Tetrahydrodipicolinate + NADP+ + H2O <=> (2S,4S)-4-Hydroxy-2,3,4,5-tetrahydrodipicolinate + NADPH + H+ (R04199, EC 1.17.1.8). Catalysed by 4-hydroxy-tetrahydrodipicolinate reductase: H9L17_00190.
5. 2,3,4,5-Tetrahydrodipicolinate => N-Succinyl-2-L-amino-6-oxoheptanedioate. Succinyl-CoA + 2,3,4,5-Tetrahydrodipicolinate + H2O <=> CoA + N-Succinyl-2-L-amino-6-oxoheptanedioate (R04365, EC 2.3.1.117). Catalysed by 2,3,4,5-tetrahydropyridine-2,6-dicarboxylate N-succinyltransferase: dapD (H9L17_03840).
6. N-Succinyl-2-L-amino-6-oxoheptanedioate => N-Succinyl-LL-2,6-diaminoheptanedioate. N-Succinyl-LL-2,6-diaminoheptanedioate + 2-Oxoglutarate <=> N-Succinyl-2-L-amino-6-oxoheptanedioate + L-Glutamate (R04475, EC 2.6.1.17). Catalysed by acetylornithine/N-succinyldiaminopimelate aminotransferase: H9L17_10930.
7. N-Succinyl-LL-2,6-diaminoheptanedioate => LL-2,6-Diaminoheptanedioate. N-Succinyl-LL-2,6-diaminoheptanedioate + H2O <=> Succinate + LL-2,6-Diaminoheptanedioate (R02734, EC 3.5.1.18). Catalysed by succinyl-diaminopimelate desuccinylase: dapE (H9L17_03825).
8. LL-2,6-Diaminoheptanedioate <=> meso-2,6-Diaminoheptanedioate (R02735, EC 5.1.1.7). Catalysed by diaminopimelate epimerase: H9L17_08870.
9. meso-2,6-Diaminoheptanedioate => L-Lysine. meso-2,6-Diaminoheptanedioate <=> L-Lysine + CO2 (R00451, EC 4.1.1.20). Catalysed by diaminopimelate decarboxylase: lysA (H9L17_02570); bifunctional diaminopimelate decarboxylase / aspartate kinase: H9L17_12615.

Reaction sequence 3
1. 5-Phospho-alpha-D-ribose 1-diphosphate => 1-(5-Phospho-D-ribosyl)-ATP. 1-(5-Phospho-D-ribosyl)-ATP + Diphosphate <=> ATP + 5-Phospho-alpha-D-ribose 1-diphosphate (R01071, EC 2.4.2.17). Catalysed by ATP phosphoribosyltransferase: H9L17_14700.
2. 1-(5-Phospho-D-ribosyl)-ATP => Phosphoribosyl-AMP. 1-(5-Phospho-D-ribosyl)-ATP + H2O <=> Phosphoribosyl-AMP + Diphosphate (R04035, EC 3.6.1.31). Catalysed by phosphoribosyl-AMP cyclohydrolase / phosphoribosyl-ATP pyrophosphohydrolase: H9L17_14735.
3. Phosphoribosyl-AMP => 5-(5-Phospho-D-ribosylaminoformimino)-1-(5-phosphoribosyl)-imidazole-4-carboxamide. Phosphoribosyl-AMP + H2O <=> 5-(5-Phospho-D-ribosylaminoformimino)-1-(5-phosphoribosyl)-imidazole-4-carboxamide (R04037, EC 3.5.4.19). Catalysed by phosphoribosyl-AMP cyclohydrolase / phosphoribosyl-ATP pyrophosphohydrolase: H9L17_14735.
4. 5-(5-Phospho-D-ribosylaminoformimino)-1-(5-phosphoribosyl)-imidazole-4-carboxamide <=> N-(5'-Phospho-D-1'-ribulosylformimino)-5-amino-1-(5''-phospho-D-ribosyl)-4-imidazolecarboxamide (R04640, EC 5.3.1.16). Catalysed by phosphoribosylformimino-5-aminoimidazole carboxamide ribotide isomerase: hisA (H9L17_14725).
5. N-(5'-Phospho-D-1'-ribulosylformimino)-5-amino-1-(5''-phospho-D-ribosyl)-4-imidazolecarboxamide => D-erythro-1-(Imidazol-4-yl)glycerol 3-phosphate. N-(5'-Phospho-D-1'-ribulosylformimino)-5-amino-1-(5''-phospho-D-ribosyl)-4-imidazolecarboxamide + L-Glutamine <=> D-erythro-1-(Imidazol-4-yl)glycerol 3-phosphate + 1-(5'-Phosphoribosyl)-5-amino-4-imidazolecarboxamide + L-Glutamate (R04558, EC 4.3.2.10). Catalysed by imidazole glycerol-phosphate synthase subunit HisF: hisF (H9L17_14730); imidazole glycerol-phosphate synthase subunit HisH: hisH (H9L17_14720).
6. D-erythro-1-(Imidazol-4-yl)glycerol 3-phosphate => 3-(Imidazol-4-yl)-2-oxopropyl phosphate. D-erythro-1-(Imidazol-4-yl)glycerol 3-phosphate <=> 3-(Imidazol-4-yl)-2-oxopropyl phosphate + H2O (R03457, EC 4.2.1.19). Catalysed by imidazoleglycerol-phosphate dehydratase / histidinol-phosphatase: hisB (H9L17_14715).
7. 3-(Imidazol-4-yl)-2-oxopropyl phosphate => L-Histidinol phosphate. L-Histidinol phosphate + 2-Oxoglutarate <=> 3-(Imidazol-4-yl)-2-oxopropyl phosphate + L-Glutamate (R03243, EC 2.6.1.9). Catalysed by histidinol-phosphate aminotransferase: H9L17_00015, H9L17_14710.
8. L-Histidinol phosphate => L-Histidinol. L-Histidinol phosphate + H2O <=> L-Histidinol + Orthophosphate (R03013, EC 3.1.3.15). Catalysed by imidazoleglycerol-phosphate dehydratase / histidinol-phosphatase: hisB.
9. L-Histidinol => L-Histidinal. L-Histidinol + NAD+ <=> L-Histidinal + NADH + H+ (R03012, EC 1.1.1.23). Catalysed by histidinol dehydrogenase: hisD (H9L17_14705).
10. L-Histidinal => L-Histidine. L-Histidinal + H2O + NAD+ <=> L-Histidine + NADH + H+ (R01163, EC 1.1.1.23). Catalysed by histidinol dehydrogenase: hisD.

Reaction sequence 4
1. L-Glutamate => N-Acetyl-L-glutamate. Acetyl-CoA + L-Glutamate <=> CoA + N-Acetyl-L-glutamate (R00259, EC 2.3.1.1). Catalysed by bifunctional N-acetylglutamate synthase/kinase: H9L17_14640.
2. N-Acetyl-L-glutamate => N-Acetyl-L-glutamate 5-phosphate. ATP + N-Acetyl-L-glutamate <=> ADP + N-Acetyl-L-glutamate 5-phosphate (R02649, EC 2.7.2.8). Catalysed by bifunctional N-acetylglutamate synthase/kinase: H9L17_14640.
3. N-Acetyl-L-glutamate 5-phosphate => N-Acetyl-L-glutamate 5-semialdehyde. N-Acetyl-L-glutamate 5-semialdehyde + Orthophosphate + NADP+ <=> N-Acetyl-L-glutamate 5-phosphate + NADPH + H+ (R03443, EC 1.2.1.38). Catalysed by N-acetyl-gamma-glutamyl-phosphate reductase: H9L17_14645.
4. N-Acetyl-L-glutamate 5-semialdehyde => N-Acetylornithine. N-Acetylornithine + 2-Oxoglutarate <=> N-Acetyl-L-glutamate 5-semialdehyde + L-Glutamate (R02283, EC 2.6.1.11). Catalysed by acetylornithine/N-succinyldiaminopimelate aminotransferase: H9L17_10930.
5. N-Acetylornithine + Carbamoyl phosphate => N-Acetyl-L-citrulline. Carbamoyl phosphate + N-Acetylornithine <=> Orthophosphate + N-Acetyl-L-citrulline (R07245, EC 2.1.3.9). Catalysed by N-acetylornithine carbamoyltransferase: H9L17_14625.
6. N-Acetyl-L-citrulline => L-Citrulline. N-Acetyl-L-citrulline + H2O <=> Acetate + L-Citrulline (R09107, EC 3.5.1.16). Catalysed by acetylornithine deacetylase: H9L17_14635.
7. L-Citrulline + L-Aspartate => N-(L-Arginino)succinate. ATP + L-Citrulline + L-Aspartate <=> AMP + Diphosphate + N-(L-Arginino)succinate (R01954, EC 6.3.4.5). Catalysed by argininosuccinate synthase: H9L17_14630.
8. N-(L-Arginino)succinate => L-Arginine + Fumarate. N-(L-Arginino)succinate <=> Fumarate + L-Arginine (R01086, EC 4.3.2.1). Catalysed by argininosuccinate lyase: argH (H9L17_14650).

Reaction sequence 5
1. Phosphoenolpyruvate + D-Erythrose 4-phosphate => 2-Dehydro-3-deoxy-D-arabino-heptonate 7-phosphate. Phosphoenolpyruvate + D-Erythrose 4-phosphate + H2O <=> 2-Dehydro-3-deoxy-D-arabino-heptonate 7-phosphate + Orthophosphate (R01826, EC 2.5.1.54). Catalysed by 3-deoxy-7-phosphoheptulonate synthase: H9L17_12230.
2. 2-Dehydro-3-deoxy-D-arabino-heptonate 7-phosphate => 3-Dehydroquinate. 2-Dehydro-3-deoxy-D-arabino-heptonate 7-phosphate <=> 3-Dehydroquinate + Orthophosphate (R03083, EC 4.2.3.4). Catalysed by shikimate kinase / 3-dehydroquinate synthase: H9L17_05185.
3. 3-Dehydroquinate => 3-Dehydroshikimate. 3-Dehydroquinate <=> 3-Dehydroshikimate + H2O (R03084, EC 4.2.1.10). Catalysed by 3-dehydroquinate dehydratase II: aroQ (H9L17_06590).
4. 3-Dehydroshikimate => Shikimate. Shikimate + NADP+ <=> 3-Dehydroshikimate + NADPH + H+ (R02413, EC 1.1.1.25). Catalysed by shikimate dehydrogenase: aroE (H9L17_07400).
5. Shikimate => Shikimate 3-phosphate. ATP + Shikimate <=> ADP + Shikimate 3-phosphate (R02412, EC 2.7.1.71). Catalysed by shikimate kinase / 3-dehydroquinate synthase: H9L17_05185.
6. Shikimate 3-phosphate => 5-O-(1-Carboxyvinyl)-3-phosphoshikimate. Phosphoenolpyruvate + Shikimate 3-phosphate <=> Orthophosphate + 5-O-(1-Carboxyvinyl)-3-phosphoshikimate (R03460, EC 2.5.1.19). Catalysed by 3-phosphoshikimate 1-carboxyvinyltransferase: aroA (H9L17_00020).
7. 5-O-(1-Carboxyvinyl)-3-phosphoshikimate => Chorismate. 5-O-(1-Carboxyvinyl)-3-phosphoshikimate <=> Chorismate + Orthophosphate (R01714, EC 4.2.3.5). Catalysed by chorismate synthase: aroC (H9L17_03460).

Reaction sequence 6
1. Chorismate => Anthranilate. Chorismate + Ammonia <=> Anthranilate + Pyruvate + H2O (R00985, EC 4.1.3.27). Catalysed by anthranilate synthase component I: H9L17_07110; anthranilate synthase component II: H9L17_07075. Alternatively: Chorismate + L-Glutamine <=> Anthranilate + Pyruvate + L-Glutamate (R00986, EC 4.1.3.27). Catalysed by anthranilate synthase component I: H9L17_07110; anthranilate synthase component II: H9L17_07075.
2. Anthranilate => N-(5-Phospho-D-ribosyl)anthranilate. N-(5-Phospho-D-ribosyl)anthranilate + Diphosphate <=> Anthranilate + 5-Phospho-alpha-D-ribose 1-diphosphate (R01073, EC 2.4.2.18). Catalysed by anthranilate phosphoribosyltransferase: trpD (H9L17_07070).
3. N-(5-Phospho-D-ribosyl)anthranilate <=> 1-(2-Carboxyphenylamino)-1-deoxy-D-ribulose 5-phosphate (R03509, EC 5.3.1.24). Catalysed by phosphoribosylanthranilate isomerase: H9L17_03435.
4. 1-(2-Carboxyphenylamino)-1-deoxy-D-ribulose 5-phosphate => Indoleglycerol phosphate. 1-(2-Carboxyphenylamino)-1-deoxy-D-ribulose 5-phosphate <=> Indoleglycerol phosphate + CO2 + H2O (R03508, EC 4.1.1.48). Catalysed by indole-3-glycerol phosphate synthase: trpC (H9L17_07060).
5. Indoleglycerol phosphate => L-Tryptophan. L-Serine + Indoleglycerol phosphate <=> L-Tryptophan + D-Glyceraldehyde 3-phosphate + H2O (R02722, EC 4.2.1.20). Catalysed by tryptophan synthase alpha chain: H9L17_03420; tryptophan synthase beta chain: trpB (H9L17_03430).

Reaction sequence 7
1. Glycerone phosphate <=> D-Glyceraldehyde 3-phosphate. D-Glyceraldehyde 3-phosphate <=> Glycerone phosphate (R01015, EC 5.3.1.1). Catalysed by triosephosphate isomerase (TIM): H9L17_03395.
2. D-Glyceraldehyde 3-phosphate <=> 3-Phospho-D-glyceroyl phosphate. D-Glyceraldehyde 3-phosphate + Orthophosphate + NAD+ <=> 3-Phospho-D-glyceroyl phosphate + NADH + H+ (R01061, EC 1.2.1.12). Catalysed by glyceraldehyde 3-phosphate dehydrogenase (phosphorylating): gap (H9L17_06075).
3. 3-Phospho-D-glyceroyl phosphate <=> 3-Phospho-D-glycerate. ATP + 3-Phospho-D-glycerate <=> ADP + 3-Phospho-D-glyceroyl phosphate (R01512, EC 2.7.2.3). Catalysed by phosphoglycerate kinase: H9L17_06045.
4. 3-Phospho-D-glycerate <=> 2-Phospho-D-glycerate. 2-Phospho-D-glycerate <=> 3-Phospho-D-glycerate (R01518, EC 5.4.2.12). Catalysed by 2,3-bisphosphoglycerate-independent phosphoglycerate mutase: H9L17_11025.
5. 2-Phospho-D-glycerate <=> Phosphoenolpyruvate. 2-Phospho-D-glycerate <=> Phosphoenolpyruvate + H2O (R00658, EC 4.2.1.11). Catalysed by enolase 1/2/3: eno (H9L17_12710).
6. Phosphoenolpyruvate => Pyruvate. ATP + Pyruvate <=> ADP + Phosphoenolpyruvate (R00200, EC 2.7.1.40). Catalysed by pyruvate kinase: pyk (H9L17_06040).

Reaction sequence 8
1. L-Aspartate => 4-Phospho-L-aspartate. Reaction R00480 (thrA, H9L17_12615), as in step 1 of reaction sequence 2.
2. 4-Phospho-L-aspartate => L-Aspartate 4-semialdehyde. Reaction R02291 (H9L17_03455), as in step 2 of reaction sequence 2.
3. L-Aspartate 4-semialdehyde => L-Homoserine. L-Homoserine + NAD+ <=> L-Aspartate 4-semialdehyde + NADH + H+ (R01773, EC 1.1.1.3). Catalysed by homoserine dehydrogenase: H9L17_05245; bifunctional aspartokinase / homoserine dehydrogenase 1: thrA. Alternatively: L-Homoserine + NADP+ <=> L-Aspartate 4-semialdehyde + NADPH + H+ (R01775, EC 1.1.1.3). Catalysed by homoserine dehydrogenase: H9L17_05245; bifunctional aspartokinase / homoserine dehydrogenase 1: thrA.
4. L-Homoserine => O-Phospho-L-homoserine. ATP + L-Homoserine <=> ADP + O-Phospho-L-homoserine (R01771, EC 2.7.1.39). Catalysed by homoserine kinase: H9L17_02615.
5. O-Phospho-L-homoserine => L-Threonine. O-Phospho-L-homoserine + H2O <=> L-Threonine + Orthophosphate (R01466, EC 4.2.3.1). Catalysed by threonine synthase: thrC (H9L17_02620).

Reaction sequence 9
1. D-Fructose 6-phosphate + D-Glyceraldehyde 3-phosphate <=> D-Erythrose 4-phosphate + D-Xylulose 5-phosphate (R01067, EC 2.2.1.1). Catalysed by transketolase: tkt (H9L17_06115).
2. D-Erythrose 4-phosphate + D-Fructose 6-phosphate <=> Sedoheptulose 7-phosphate + D-Glyceraldehyde 3-phosphate. Sedoheptulose 7-phosphate + D-Glyceraldehyde 3-phosphate <=> D-Erythrose 4-phosphate + D-Fructose 6-phosphate (R08575, EC 2.2.1.2). Catalysed by transaldolase: tal (H9L17_09175).
3. Sedoheptulose 7-phosphate + D-Glyceraldehyde 3-phosphate <=> D-Ribose 5-phosphate + D-Xylulose 5-phosphate (R01641, EC 2.2.1.1). Catalysed by transketolase: tkt.
4. D-Xylulose 5-phosphate <=> D-Ribulose 5-phosphate. D-Ribulose 5-phosphate <=> D-Xylulose 5-phosphate (R01529, EC 5.1.3.1). Catalysed by ribulose-phosphate 3-epimerase: H9L17_07130.
5. D-Ribulose 5-phosphate <=> D-Ribose 5-phosphate. D-Ribose 5-phosphate <=> D-Ribulose 5-phosphate (R01056, EC 5.3.1.6). Catalysed by ribose 5-phosphate isomerase A: rpiA (H9L17_06400).

Reaction sequence 10
1. Oxaloacetate + Acetyl-CoA => Citrate. Citrate + CoA <=> Acetyl-CoA + H2O + Oxaloacetate (R00351, EC 2.3.3.1, 2.3.3.5). Catalysed by citrate synthase: H9L17_06210; 2-methylcitrate synthase: prpC (H9L17_12285).
2. Citrate => Isocitrate. Citrate <=> cis-Aconitate + H2O (R01325, EC 4.2.1.3). Catalysed by aconitate hydratase 2 / 2-methylisocitrate dehydratase: acnB (H9L17_00295); aconitate hydratase A / 2-methylisocitrate dehydratase: acnA (H9L17_00275). Then: Isocitrate <=> cis-Aconitate + H2O (R01900, EC 4.2.1.3). Catalysed by aconitate hydratase 2 / 2-methylisocitrate dehydratase: acnB; aconitate hydratase A / 2-methylisocitrate dehydratase: acnA. Alternatively: Citrate <=> Isocitrate (R01324, EC 4.2.1.3). Catalysed by aconitate hydratase 2 / 2-methylisocitrate dehydratase: acnB; aconitate hydratase A / 2-methylisocitrate dehydratase: acnA.
3. Isocitrate => 2-Oxoglutarate. Isocitrate + NADP+ <=> Oxalosuccinate + NADPH + H+ (R01899, EC 1.1.1.42). Catalysed by isocitrate dehydrogenase: H9L17_08200. Then: Oxalosuccinate <=> 2-Oxoglutarate + CO2 (R00268, EC 1.1.1.42). Catalysed by isocitrate dehydrogenase: H9L17_08200. Alternatively: Isocitrate + NADP+ <=> 2-Oxoglutarate + CO2 + NADPH + H+ (R00267, EC 1.1.1.42). Catalysed by isocitrate dehydrogenase: H9L17_08200. Alternatively: Isocitrate + NAD+ <=> 2-Oxoglutarate + CO2 + NADH + H+ (R00709, EC 1.1.1.41). Catalysed by isocitrate dehydrogenase (NAD+): H9L17_04690.

Reaction sequence 11
1. L-Glutamate => L-Glutamyl 5-phosphate. ATP + L-Glutamate <=> ADP + L-Glutamyl 5-phosphate (R00239, EC 2.7.2.11). Catalysed by glutamate 5-kinase: proB (H9L17_14660).
2. L-Glutamyl 5-phosphate => L-Glutamate 5-semialdehyde. L-Glutamate 5-semialdehyde + Orthophosphate + NADP+ <=> L-Glutamyl 5-phosphate + NADPH + H+ (R03313, EC 1.2.1.41). Catalysed by glutamate-5-semialdehyde dehydrogenase: H9L17_14665.
3. L-Glutamate 5-semialdehyde => (S)-1-Pyrroline-5-carboxylate. L-Glutamate 5-semialdehyde <=> (S)-1-Pyrroline-5-carboxylate + H2O (R03314). Non-enzymatic.
4. (S)-1-Pyrroline-5-carboxylate => L-Proline. L-Proline + NADP+ <=> (S)-1-Pyrroline-5-carboxylate + NADPH + H+ (R01251, EC 1.5.1.2). Catalysed by pyrroline-5-carboxylate reductase: H9L17_05135.

Reaction sequence 12 (genes listed for only part of it)
1. L-Aspartate => 4-Phospho-L-aspartate. Reaction R00480 (thrA, H9L17_12615), as in step 1 of reaction sequence 2.
2. 4-Phospho-L-aspartate => L-Aspartate 4-semialdehyde. Reaction R02291 (H9L17_03455), as in step 2 of reaction sequence 2.
3. L-Aspartate 4-semialdehyde => L-Homoserine. Reaction R01773 (H9L17_05245, thrA), as in step 3 of reaction sequence 8. Alternatively: Reaction R01775 (H9L17_05245, thrA), as in step 3 of reaction sequence 8.
4. L-Homoserine => O-Succinyl-L-homoserine. Succinyl-CoA + L-Homoserine <=> CoA + O-Succinyl-L-homoserine (R01777, EC 2.3.1.46). Catalysed by homoserine O-acetyltransferase/O-succinyltransferase: H9L17_01760, H9L17_05255.
5. O-Succinyl-L-homoserine => L-Cystathionine. O-Succinyl-L-homoserine + L-Cysteine <=> L-Cystathionine + Succinate (R03260, EC 2.5.1.48). Catalysed by cystathionine gamma-synthase: H9L17_05250.
6. From the product of step 3: L-Homoserine => O-Phospho-L-homoserine. Reaction R01771 (H9L17_02615), as in step 4 of reaction sequence 8.
7. O-Phospho-L-homoserine => L-Cystathionine. Reaction R13363. No gene is listed for this step.
8. L-Cystathionine => L-Homocysteine. Reaction R01286. No gene is listed for this step.
9. L-Homocysteine => L-Methionine. 5-Methyltetrahydrofolate + L-Homocysteine <=> Tetrahydrofolate + L-Methionine (R00946, EC 2.1.1.13). Catalysed by 5-methyltetrahydrofolate--homocysteine methyltransferase: metH (H9L17_00085), H9L17_00090. Alternatively: 5-Methyltetrahydropteroyltri-L-glutamate + L-Homocysteine <=> Tetrahydropteroyltri-L-glutamate + L-Methionine (R04405, EC 2.1.1.14). Catalysed by 5-methyltetrahydropteroyltriglutamate--homocysteine methyltransferase: metE (H9L17_15080).

Reaction sequence 13
1. Chorismate <=> Prephenate (R01715, EC 5.4.99.5). Catalysed by chorismate mutase / prephenate dehydratase: pheA (H9L17_00010).
2. Prephenate => 3-(4-Hydroxyphenyl)pyruvate. Prephenate + NAD+ <=> 3-(4-Hydroxyphenyl)pyruvate + CO2 + NADH + H+ (R01728, EC 1.3.1.12). Catalysed by prephenate dehydrogenase: H9L17_00180.
3. 3-(4-Hydroxyphenyl)pyruvate => L-Tyrosine. L-Tyrosine + 2-Oxoglutarate <=> 3-(4-Hydroxyphenyl)pyruvate + L-Glutamate (R00734, EC 2.6.1.1, 2.6.1.9). Catalysed by aspartate aminotransferase: H9L17_12265; histidinol-phosphate aminotransferase: H9L17_00015, H9L17_14710.

Reaction sequence 14 (genes listed for only part of it)
1. Pyruvate => (R)-2-Methylmalate. Reaction R07399. No gene is listed for this step.
2. (R)-2-Methylmalate => 2-Methylmaleate. (R)-2-Methylmalate <=> 2-Methylmaleate + H2O (R03896, EC 4.2.1.35). Catalysed by 3-isopropylmalate/(R)-2-methylmalate dehydratase large subunit: leuC (H9L17_06450); 3-isopropylmalate/(R)-2-methylmalate dehydratase small subunit: leuD (H9L17_06445).
3. 2-Methylmaleate => D-erythro-3-Methylmalate. 2-Methylmaleate + H2O <=> D-erythro-3-Methylmalate (R03898, EC 4.2.1.35). Catalysed by 3-isopropylmalate/(R)-2-methylmalate dehydratase large subunit: leuC; 3-isopropylmalate/(R)-2-methylmalate dehydratase small subunit: leuD.
4. D-erythro-3-Methylmalate => 2-Oxobutanoate. 2-Oxobutanoate + CO2 + NADH + H+ <=> D-erythro-3-Methylmalate + NAD+ (R00994, EC 1.1.1.85). Catalysed by 3-isopropylmalate dehydrogenase: leuB (H9L17_06435).

Reaction sequence 15 (genes listed for only part of it)
1. 3-Phospho-D-glycerate <=> 3-Phosphonooxypyruvate. 3-Phospho-D-glycerate + NAD+ <=> 3-Phosphonooxypyruvate + NADH + H+ (R01513, EC 1.1.1.95). Catalysed by D-3-phosphoglycerate dehydrogenase / 2-oxoglutarate reductase: serA (H9L17_14790).
2. 3-Phosphonooxypyruvate <=> O-Phospho-L-serine. O-Phospho-L-serine + 2-Oxoglutarate <=> 3-Phosphonooxypyruvate + L-Glutamate (R04173, EC 2.6.1.52). Catalysed by phosphoserine aminotransferase: serC (H9L17_00005).
3. O-Phospho-L-serine => L-Serine. Reaction R00582. No gene is listed for this step.

Further reactions
L-Threonine => 2-Oxobutanoate. L-Threonine <=> 2-Oxobutanoate + Ammonia (R00996, EC 4.3.1.19). Catalysed by threonine dehydratase: H9L17_06425, H9L17_08035.
L-Methionine => S-Adenosyl-L-methionine. Orthophosphate + Diphosphate + S-Adenosyl-L-methionine <=> ATP + L-Methionine + H2O (R00177, EC 2.5.1.6). Catalysed by S-adenosylmethionine synthetase: H9L17_11475.
N-Acetylornithine => L-Ornithine. N-Acetylornithine + H2O <=> Acetate + L-Ornithine (R00669, EC 3.5.1.16). Catalysed by acetylornithine deacetylase: H9L17_14635.
L-Arginine => L-Ornithine + Urea. L-Arginine + H2O <=> L-Ornithine + Urea (R00551, EC 3.5.3.1). Catalysed by arginase: rocF (H9L17_09730).
D-Fructose 6-phosphate <=> D-Fructose 1,6-bisphosphate. ATP + D-Fructose 6-phosphate <=> ADP + D-Fructose 1,6-bisphosphate (R00756, EC 2.7.1.11). Catalysed by ATP-dependent phosphofructokinase / diphosphate-dependent phosphofructokinase: H9L17_10900.
D-Fructose 1,6-bisphosphate <=> D-Glyceraldehyde 3-phosphate. D-Fructose 1,6-bisphosphate <=> Glycerone phosphate + D-Glyceraldehyde 3-phosphate (R01068, EC 4.1.2.13). Catalysed by fructose-bisphosphate aldolase, class I: H9L17_06030.
Prephenate => Phenylpyruvate. Prephenate <=> Phenylpyruvate + H2O + CO2 (R01373, EC 4.2.1.51). Catalysed by chorismate mutase / prephenate dehydratase: pheA.
Phenylpyruvate => L-Phenylalanine. L-Phenylalanine + 2-Oxoglutarate <=> Phenylpyruvate + L-Glutamate (R00694, EC 2.6.1.1, 2.6.1.9). Catalysed by aspartate aminotransferase: H9L17_12265; histidinol-phosphate aminotransferase: H9L17_00015, H9L17_14710.
L-Arogenate => L-Phenylalanine. L-Arogenate <=> L-Phenylalanine + H2O + CO2 (R00691, EC 4.2.1.51). Catalysed by chorismate mutase / prephenate dehydratase: pheA.
O-Acetyl-L-serine + Hydrogen sulfide => L-Cysteine. O-Acetyl-L-serine + Hydrogen sulfide <=> L-Cysteine + Acetate (R00897, EC 2.5.1.47). Catalysed by cysteine synthase: H9L17_03660, cysK (H9L17_12860).
D-Ribose 5-phosphate => 5-Phospho-alpha-D-ribose 1-diphosphate. ATP + D-Ribose 5-phosphate <=> AMP + 5-Phospho-alpha-D-ribose 1-diphosphate (R01049, EC 2.7.6.1). Catalysed by ribose-phosphate pyrophosphokinase: H9L17_00790, H9L17_11985.
3-Methyl-2-oxobutanoic acid => alpha-Isopropylmalate. alpha-Isopropylmalate + CoA <=> Acetyl-CoA + 3-Methyl-2-oxobutanoic acid + H2O (R01213, EC 2.3.3.13). Catalysed by 2-isopropylmalate synthase: H9L17_06430.
alpha-Isopropylmalate => (2R,3S)-3-Isopropylmalate. (2R,3S)-3-Isopropylmalate <=> alpha-Isopropylmalate (R10170, EC 4.2.1.33). Catalysed by 3-isopropylmalate/(R)-2-methylmalate dehydratase large subunit: leuC; 3-isopropylmalate/(R)-2-methylmalate dehydratase small subunit: leuD.
(2R,3S)-3-Isopropylmalate => 4-Methyl-2-oxopentanoate. (2R,3S)-3-Isopropylmalate + NAD+ <=> 4-Methyl-2-oxopentanoate + CO2 + NADH + H+ (R10052, EC 1.1.1.85). Catalysed by 3-isopropylmalate dehydrogenase: leuB.
L-Aspartate <=> Oxaloacetate. L-Aspartate + 2-Oxoglutarate <=> Oxaloacetate + L-Glutamate (R00355, EC 2.6.1.1). Catalysed by aspartate aminotransferase: H9L17_12265.
L-Glutamate => L-Glutamine. ATP + L-Glutamate + Ammonia <=> ADP + Orthophosphate + L-Glutamine (R00253, EC 6.3.1.2). Catalysed by glutamine synthetase: glnA (H9L17_07500).
L-Glutamine => L-Glutamate. 2 L-Glutamate + NADP+ <=> L-Glutamine + 2-Oxoglutarate + NADPH + H+ (R00114, EC 1.4.1.13). Catalysed by glutamate synthase (NADPH) large chain: gltB (H9L17_07820); glutamate synthase (NADPH) small chain: H9L17_07815.
L-Threonine <=> Glycine. L-Threonine <=> Glycine + Acetaldehyde (R00751, EC 4.1.2.48). Catalysed by threonine aldolase: ltaE (H9L17_09635).
Glycine <=> L-Serine. 5,10-Methylenetetrahydrofolate + Glycine + H2O <=> Tetrahydrofolate + L-Serine (R00945, EC 2.1.2.1). Catalysed by glycine hydroxymethyltransferase: H9L17_10565.
L-Serine => Pyruvate. L-Serine <=> Pyruvate + Ammonia (R00220, EC 4.3.1.17, 4.3.1.19). Catalysed by L-serine dehydratase: H9L17_05230; threonine dehydratase: H9L17_06425, H9L17_08035.
2-Oxoglutarate <=> L-Glutamate. L-Alanine + 2-Oxoglutarate <=> Pyruvate + L-Glutamate (R00258, EC 2.6.1.2). Catalysed by alanine-synthesizing transaminase: H9L17_11325.
(S)-1-Pyrroline-5-carboxylate => L-Proline. L-Proline + NAD+ <=> (S)-1-Pyrroline-5-carboxylate + NADH + H+ (R01248, EC 1.5.1.2). Catalysed by pyrroline-5-carboxylate reductase: H9L17_05135.
O-Phospho-L-serine => L-Cysteine. O-Phospho-L-serine + Hydrogen sulfide <=> L-Cysteine + Orthophosphate (R07274, EC 2.5.1.47). Catalysed by cysteine synthase: H9L17_03660, cysK.
L-Phenylalanine => L-Tyrosine. Tetrahydrobiopterin + L-Phenylalanine + Oxygen <=> Dihydrobiopterin + L-Tyrosine + H2O (R01795, EC 1.14.16.1). Catalysed by phenylalanine-4-hydroxylase: H9L17_08500.
L-Histidinol => L-Histidine. L-Histidinol + 2 NAD+ + H2O <=> L-Histidine + 2 NADH + 2 H+ (R01158, EC 1.1.1.23). Catalysed by histidinol dehydrogenase: hisD.
L-Leucine <=> 4-Methyl-2-oxopentanoate. L-Leucine + 2-Oxoglutarate <=> 4-Methyl-2-oxopentanoate + L-Glutamate (R01090, EC 2.6.1.42). Catalysed by branched-chain amino acid aminotransferase: H9L17_11420.

Name of this pathway: Biosynthesis of amino acids - Thermomonas brevis
KEGG pathway tbv01230
Class: Pathway map

Modules complete in this genome
Valine/isoleucine biosynthesis, pyruvate => valine / 2-oxobutanoate => isoleucine (M00019)
Shikimate pathway, phosphoenolpyruvate + erythrose-4P => chorismate (M00022)
Tryptophan biosynthesis, chorismate => tryptophan (M00023)
Histidine biosynthesis, PRPP => histidine (M00026)
Ornithine biosynthesis, glutamate => ornithine (M00028)
Citrate cycle, first carbon oxidation, oxaloacetate => 2-oxoglutarate (M00010)
Glycolysis, core module involving three-carbon compounds (M00002)
PRPP biosynthesis, ribose-5P => PRPP (M00005)
Pentose phosphate pathway, non-oxidative phase, fructose-6P => ribose-5P (M00007)
Proline biosynthesis, glutamate => proline (M00015)
Lysine biosynthesis, succinyl-DAP pathway, aspartate => lysine (M00016)
Threonine biosynthesis, aspartate => homoserine => threonine (M00018)
Isoleucine biosynthesis, threonine => 2-oxobutanoate => isoleucine (M00570)
Leucine biosynthesis, 2-oxoisovalerate => 2-oxoisocaproate (M00432)
Arginine biosynthesis, glutamate => acetylcitrulline => arginine (M00845)
